Cardiolipin Biosynthesis CL(i-12:0/13:0/i-20:0/i-20:0) (SMP0228287)

Organism: Homo sapiens
Category: Metabolite Pathway / Metabolic

Description:
Cardiolipin (CL) is an important component of the inner mitochondrial membrane where it constitutes about 20% of the total lipid composition. It is essential for the optimal function of numerous enzymes that are involved in mitochondrial energy metabolism (Wikipedia). Cardiolipin biosynthesis occurs mainly in the mitochondria, but there also exists an alternative synthesis route for CDP-diacylglycerol that takes place in the endoplasmic reticulum. This second route may supplement this pathway. All membrane-localized enzymes are coloured dark green in the image. First, dihydroxyacetone phosphate (or glycerone phosphate) from glycolysis is used by the cytosolic enzyme glycerol-3-phosphate dehydrogenase [NAD(+)] to synthesize sn-glycerol 3-phosphate. Second, the mitochondrial outer membrane enzyme glycerol-3-phosphate acyltransferase esterifies an acyl-group to the sn-1 position of sn-glycerol 3-phosphate to form 1-acyl-sn-glycerol 3-phosphate (lysophosphatidic acid or LPA). Third, the enzyme 1-acyl-sn-glycerol-3-phosphate acyltransferase converts LPA into phosphatidic acid (PA or 1,2-diacyl-sn-glycerol 3-phosphate) by esterifying an acyl-group to the sn-2 position of the glycerol backbone. PA is then transferred to the inner mitochondrial membrane to continue cardiolipin synthesis. Fourth, magnesium-dependent phosphatidate cytidylyltransferase catalyzes the conversion of PA into CDP-diacylglycerol. Fifth, CDP-diacylglycerol--glycerol-3-phosphate 3-phosphatidyltransferase synthesizes phosphatidylglycerophosphate (PGP). Sixth, phosphatidylglycerophosphatase and protein-tyrosine phosphatase dephosphorylates PGP to form phosphatidylglycerol (PG). Last, cardiolipin synthase catalyzes the synthesis of cardiolipin by transferring a phosphatidyl group from a second CDP-diacylglycerol to PG. It requires a divalent metal cation cofactor.

Proteins:
Glycerol-3-phosphate dehydrogenase [NAD(+)], cytoplasmic (GPD1, P21695); 1-Acyl-sn-glycerol-3-phosphate acyltransferase epsilon (AGPAT5, Q9NUQ2); Phosphatidate cytidylyltransferase 2 (CDS2, O95674); CDP-diacylglycerol--glycerol-3-phosphate 3-phosphatidyltransferase, mitochondrial (PGS1, Q32NB8); Phosphatidylglycerophosphatase and protein-tyrosine phosphatase 1 (PTPMT1, Q8WUK0); Cardiolipin synthase (CRLS1, Q9UJA2); Glycerol-3-phosphate acyltransferase

Genes in the diagram:
GPAM

Metabolites:
CDP-DG(i-20:0/i-20:0); Coenzyme A; Cytidine monophosphate; Cytidine triphosphate; Dihydroxyacetone phosphate; Glycerol 3-phosphate; Hydrogen Ion; Isododecanoyl-CoA; LysoPA(i-12:0/0:0); NAD; NADH; PG(16:0/16:0); Phosphate; Pyrophosphate; Tridecanoyl-CoA; Water

Reactions among these elements:
1. Dihydroxyacetone phosphate + NADH => Glycerol 3-phosphate + NAD; enzyme: Glycerol-3-phosphate dehydrogenase [NAD(+)], cytoplasmic (GPD1)
2. Isododecanoyl-CoA + Glycerol 3-phosphate => Coenzyme A + LysoPA(i-12:0/0:0); enzyme: Glycerol-3-phosphate acyltransferase (GPAM)

References:
PMID 16678169, PMID 21173190, PMID 22409430, PMID 18238778, PMID 24549054, PMID 7772607, PMID 14702039, PMID 17974005